Transport [c, vm] in Saccharomyces cerevisiae S288C
Subsystem of The Consensus Genome-Scale Metabolic Model of Yeast (hongzhonglu/digital_cell_course), a genome-scale metabolic model of Saccharomyces cerevisiae S288C. It holds 13 reactions.

1. H2O transport, cytoplasm-vacuolar membrane (r_3648)
   H2O [cytoplasm] <=> H2O [vacuolar membrane]
   MetaNetX MNXR98641

2. H+ transport, cytoplasm-vacuolar membrane (r_3650)
   H+ [cytoplasm] <=> H+ [vacuolar membrane]
   MetaNetX MNXR100765

3. ATP transport, cytoplasm-vacuolar membrane (r_3651)
   ATP [cytoplasm] <=> ATP [vacuolar membrane]
   MetaNetX MNXR96140

4. ADP transport, cytoplasm-vacuolar membrane (r_3652)
   ADP [cytoplasm] <=> ADP [vacuolar membrane]
   MetaNetX MNXR95484

5. carbon dioxide transport, cytoplasm-vacuolar membrane (r_3653)
   CO2 [cytoplasm] <=> CO2 [vacuolar membrane]
   MetaNetX MNXR96810

6. 1-phosphatidyl-1D-myo-inositol 3,5-bisphosphate (1-16:0, 2-16:1) transport, vacuolar membrane-cytoplasm (r_3654)
   1-phosphatidyl-1D-myo-inositol 3,5-bisphosphate (1-16:0, 2-16:1) [vacuolar membrane] <=> 1-phosphatidyl-1D-myo-inositol 3,5-bisphosphate (1-16:0, 2-16:1) [cytoplasm]

7. 1-phosphatidyl-1D-myo-inositol 3,5-bisphosphate (1-16:1, 2-16:1) transport, vacuolar membrane-cytoplasm (r_3655)
   1-phosphatidyl-1D-myo-inositol 3,5-bisphosphate (1-16:1, 2-16:1) [vacuolar membrane] <=> 1-phosphatidyl-1D-myo-inositol 3,5-bisphosphate (1-16:1, 2-16:1) [cytoplasm]

8. 1-phosphatidyl-1D-myo-inositol 3,5-bisphosphate (1-18:0, 2-16:1) transport, vacuolar membrane-cytoplasm (r_3656)
   1-phosphatidyl-1D-myo-inositol 3,5-bisphosphate (1-18:0, 2-16:1) [vacuolar membrane] <=> 1-phosphatidyl-1D-myo-inositol 3,5-bisphosphate (1-18:0, 2-16:1) [cytoplasm]

9. 1-phosphatidyl-1D-myo-inositol 3,5-bisphosphate (1-18:1, 2-16:1) transport, vacuolar membrane-cytoplasm (r_3657)
   1-phosphatidyl-1D-myo-inositol 3,5-bisphosphate (1-18:1, 2-16:1) [vacuolar membrane] <=> 1-phosphatidyl-1D-myo-inositol 3,5-bisphosphate (1-18:1, 2-16:1) [cytoplasm]

10. 1-phosphatidyl-1D-myo-inositol 3,5-bisphosphate (1-16:0, 2-18:1) transport, vacuolar membrane-cytoplasm (r_3658)
   1-phosphatidyl-1D-myo-inositol 3,5-bisphosphate (1-16:0, 2-18:1) [vacuolar membrane] <=> 1-phosphatidyl-1D-myo-inositol 3,5-bisphosphate (1-16:0, 2-18:1) [cytoplasm]

11. 1-phosphatidyl-1D-myo-inositol 3,5-bisphosphate (1-16:1, 2-18:1) transport, vacuolar membrane-cytoplasm (r_3659)
   1-phosphatidyl-1D-myo-inositol 3,5-bisphosphate (1-16:1, 2-18:1) [vacuolar membrane] <=> 1-phosphatidyl-1D-myo-inositol 3,5-bisphosphate (1-16:1, 2-18:1) [cytoplasm]

12. 1-phosphatidyl-1D-myo-inositol 3,5-bisphosphate (1-18:0, 2-18:1) transport, vacuolar membrane-cytoplasm (r_3660)
   1-phosphatidyl-1D-myo-inositol 3,5-bisphosphate (1-18:0, 2-18:1) [vacuolar membrane] <=> 1-phosphatidyl-1D-myo-inositol 3,5-bisphosphate (1-18:0, 2-18:1) [cytoplasm]

13. 1-phosphatidyl-1D-myo-inositol 3,5-bisphosphate (1-18:1, 2-18:1) transport, vacuolar membrane-cytoplasm (r_3661)
   1-phosphatidyl-1D-myo-inositol 3,5-bisphosphate (1-18:1, 2-18:1) [vacuolar membrane] <=> 1-phosphatidyl-1D-myo-inositol 3,5-bisphosphate (1-18:1, 2-18:1) [cytoplasm]